One subsystem of 1199191.3 (emmamglass/PATHGENN), a genome-scale metabolic model of Legionella pneumophila subsp. pneumophila str. Thunder Bay: 3 reactions and 3 genes.
The model file names no subsystems; reactions are grouped by the subsystem or pathway that their identifiers have in BiGG, VMH, KEGG or MetaCyc, so a group may be only a fragment of its pathway.
Identifiers like lpn:lpg0535 are KEGG genes, often of other species, which seem to stand in for this genome's matching genes.

1. Itaconate--CoA ligase (ADP-forming), EC 6.2.1.5
   Itaconate + ATP + CoA ⇌ Itaconyl-CoA + ADP + Phosphate  (cytosol)
   Genes: lpn:lpg0535 or lpu:LPE509_02680

2. Succinyl-CoA:citramalate CoA-transferase, EC 2.8.3.20, 2.8.3.7
   Succinyl-CoA + Itaconate ⇌ Succinate + Itaconyl-CoA  (cytosol)
   Genes: aei:AOY20_13440

3. Succinyl-CoA:citramalate CoA-transferase, EC 2.8.3.7
   S-Citramalate + Succinyl-CoA ⇌ L-Citramalyl-CoA + Succinate  (cytosol)
   Genes: aei:AOY20_13440

Genes: lpn:lpg0535, lpu:LPE509_02680, aei:AOY20_13440

Subsystem: C5-Branched dibasic acid metabolism